A KEGG organism pathway
Organism: Rhizobium croatiense (Prokaryotes > Bacteria > Alphaproteobacteria > Rhizobium) (part 5 of 7)
Genes are placed on KEGG's reference pathway by orthology. The organism may not use every step.

Further reactions:
3-Methylbutanoyl-CoA <=> 3-Methylcrotonyl-CoA. 3-Methylbutanoyl-CoA + FAD <=> 3-Methylcrotonyl-CoA + FADH2 (R04095, EC 1.3.8.7). Catalysed by acyl-CoA dehydrogenase: PYR68_19225.
Oxaloacetate <=> Phosphoenolpyruvate. ATP + Oxaloacetate <=> ADP + Phosphoenolpyruvate + CO2 (R00341, EC 4.1.1.49). Catalysed by phosphoenolpyruvate carboxykinase (ATP): PYR68_19860.
L-Galactose <=> L-Galactono-1,4-lactone. L-Galactose + NAD+ <=> L-Galactono-1,4-lactone + NADH + H+ (R07675, EC 1.1.1.122). Catalysed by D-threo-aldose 1-dehydrogenase: PYR68_00685.
Oxaloacetate <=> L-Aspartate. L-Aspartate + 2-Oxoglutarate <=> Oxaloacetate + L-Glutamate (R00355, EC 2.6.1.1). Catalysed by aspartate aminotransferase: PYR68_13375.
Glycine <=> 5-Aminolevulinate. Succinyl-CoA + Glycine <=> 5-Aminolevulinate + CoA + CO2 (R00830, EC 2.3.1.37). Catalysed by 5-aminolevulinate synthase: hemA (PYR68_18155).
Anthraniloyl-CoA <=> 2-Methylquinolin-4-ol. Anthraniloyl-CoA + 2 Malonyl-CoA <=> 2-Methylquinolin-4-ol + 3 CO2 + 3 CoA (R12049, EC 2.3.1.-). Catalysed by acyl carrier protein: PYR68_05510.
Indoleglycerol phosphate <=> Indole. Indoleglycerol phosphate <=> Indole + D-Glyceraldehyde 3-phosphate (R02340, EC 4.2.1.20). Catalysed by tryptophan synthase alpha chain: trpA; tryptophan synthase beta chain: trpB.
Acetate <=> Acetyl phosphate. ATP + Acetate <=> ADP + Acetyl phosphate (R00315, EC 2.7.2.1). Catalysed by acetate kinase: PYR68_15625.
Acetate <=> Acetyl-CoA. ATP + Acetate + CoA <=> AMP + Diphosphate + Acetyl-CoA (R00235, EC 6.2.1.1). Catalysed by acetyl-CoA synthetase: PYR68_17745, acs (PYR68_19600).
L-Gulonate <=> L-Gulono-1,4-lactone. L-Gulono-1,4-lactone + H2O <=> L-Gulonate (R02933, EC 3.1.1.17). Catalysed by gluconolactonase: PYR68_17115.
5,10-Methylenetetrahydrofolate <=> 5-Methyltetrahydrofolate. 5-Methyltetrahydrofolate + NAD+ <=> 5,10-Methylenetetrahydrofolate + NADH + H+ (R07168, EC 1.5.1.54). Catalysed by methylenetetrahydrofolate reductase (NADH): metF (PYR68_12805).
5-Aminopentanal <=> 5-Aminopentanoate. 5-Aminopentanal + NAD+ + H2O <=> 5-Aminopentanoate + NADH + H+ (R12215, EC 1.2.1.19). Catalysed by aminobutyraldehyde dehydrogenase: PYR68_16910.
Thiamin monophosphate <=> Thiamine. Thiamin monophosphate + H2O <=> Thiamine + Orthophosphate (R02135, EC 3.1.3.1). Catalysed by alkaline phosphatase: PYR68_19525.
Thiamine <=> Thiamin diphosphate. ATP + Thiamine <=> AMP + Thiamin diphosphate (R00619, EC 2.7.6.2). Catalysed by thiamine pyrophosphokinase: PYR68_19160.
L-Histidine <=> Urocanate. L-Histidine <=> Urocanate + Ammonia (R01168, EC 4.3.1.3). Catalysed by histidine ammonia-lyase: PYR68_20040, PYR68_21495.
Urocanate <=> 4-Imidazolone-5-propanoate. 4-Imidazolone-5-propanoate <=> Urocanate + H2O (R02914, EC 4.2.1.49). Catalysed by urocanate hydratase: PYR68_21470.
5-Hydroxyisourate <=> 5-Hydroxy-2-oxo-4-ureido-2,5-dihydro-1H-imidazole-5-carboxylate. 5-Hydroxyisourate + H2O <=> 5-Hydroxy-2-oxo-4-ureido-2,5-dihydro-1H-imidazole-5-carboxylate (R06601, EC 3.5.2.17). Catalysed by 5-hydroxyisourate hydrolase: uraH (PYR68_14110).
(S)-Allantoin <=> Allantoate. (S)-Allantoin + H2O <=> Allantoate (R02425, EC 3.5.2.5). Catalysed by allantoinase: PYR68_21490; allantoinase: puuE (PYR68_14130).
L-Threonine <=> 2-Oxobutanoate. L-Threonine <=> 2-Oxobutanoate + Ammonia (R00996, EC 4.3.1.19). Catalysed by threonine dehydratase: ilvA, PYR68_08590, PYR68_16180; L-serine/L-threonine ammonia-lyase: PYR68_19490.
(Gal)1 (GlcNAc)2 (S)1 <=> (Gal)1 (GlcNAc)1 (S)1. G13074 + H2O <=> G01391 + N-Acetyl-D-glucosamine (R07809, EC 3.2.1.52). Catalysed by hexosaminidase: PYR68_17025.
(Gal)1 (GlcNAc)2 (S)2 <=> (Gal)1 (GlcNAc)1 (S)1. G13073 + H2O <=> G01391 + N-Acetyl-D-glucosamine 6-sulfate (R07810, EC 3.2.1.52). Catalysed by hexosaminidase: PYR68_17025.
S-Adenosyl-L-homocysteine <=> S-Ribosyl-L-homocysteine. S-Adenosyl-L-homocysteine + H2O <=> S-Ribosyl-L-homocysteine + Adenine (R00194, EC 3.2.2.9). Catalysed by adenosylhomocysteine nucleosidase: PYR68_21205.
7,8-Dihydroneopterin 3'-triphosphate <=> 6-Pyruvoyltetrahydropterin. 7,8-Dihydroneopterin 3'-triphosphate <=> 6-Pyruvoyltetrahydropterin + Triphosphate (R04286, EC 4.2.3.12). Catalysed by 6-pyruvoyltetrahydropterin/6-carboxytetrahydropterin synthase: queD.
Ammonia <=> L-Glutamine. ATP + L-Glutamate + Ammonia <=> ADP + Orthophosphate + L-Glutamine (R00253, EC 6.3.1.2). Catalysed by glutamine synthetase: PYR68_01850, PYR68_05010, glnA (PYR68_08915), PYR68_12880, PYR68_13915.
(2R)-3-Sulfolactate <=> 3-Sulfopyruvate. (2R)-3-Sulfolactate + NAD+ <=> 3-Sulfopyruvate + NADH + H+ (R07136, EC 1.1.1.37). Catalysed by malate dehydrogenase: mdh.
N(gamma)-Acetyldiaminobutyrate <=> Ectoine. N(gamma)-Acetyldiaminobutyrate <=> H2O + Ectoine (R06979, EC 4.2.1.108). Catalysed by L-ectoine synthase: PYR68_02905.
3-Oxopropanoate <=> Acetyl-CoA. 3-Oxopropanoate + CoA + NAD+ <=> Acetyl-CoA + CO2 + NADH + H+ (R00705, EC 1.2.1.18, 1.2.1.27). Catalysed by malonate-semialdehyde dehydrogenase (acetylating) / methylmalonate-semialdehyde dehydrogenase: PYR68_01980.
3-Oxopropanoate <=> Acetyl-CoA. 3-Oxopropanoate + CoA + NADP+ <=> Acetyl-CoA + CO2 + NADPH + H+ (R00706, EC 1.2.1.18). Catalysed by malonate-semialdehyde dehydrogenase (acetylating) / methylmalonate-semialdehyde dehydrogenase: PYR68_01980.
5-Carboxymethyl-2-hydroxymuconate <=> 5-Carboxy-2-oxohept-3-enedioate (R04379, EC 5.3.3.10). Catalysed by 5-carboxymethyl-2-hydroxymuconate isomerase: PYR68_08120.
D-Galacturonate <=> D-Tagaturonate (R01983, EC 5.3.1.12). Catalysed by glucuronate isomerase: uxaC.
Acetoacetate <=> (R)-3-Hydroxybutanoate. (R)-3-Hydroxybutanoate + NAD+ <=> Acetoacetate + NADH + H+ (R01361, EC 1.1.1.30). Catalysed by 3-hydroxybutyrate dehydrogenase: PYR68_14015.
1D-myo-Inositol 3-phosphate <=> myo-Inositol. 1D-myo-Inositol 3-phosphate + H2O <=> myo-Inositol + Orthophosphate (R01187, EC 3.1.3.25). Catalysed by myo-inositol-1(or 4)-monophosphatase: PYR68_02465, PYR68_16105.
Glycerone <=> Glycerone phosphate. ATP + Glycerone <=> ADP + Glycerone phosphate (R01011, EC 2.7.1.29). Catalysed by triose/dihydroxyacetone kinase / FAD-AMP lyase (cyclizing): PYR68_11090.
Agmatine <=> Putrescine. Agmatine + H2O <=> Putrescine + Urea (R01157, EC 3.5.3.11). Catalysed by agmatinase: speB (PYR68_06150).
gamma-L-Glutamylputrescine <=> gamma-Glutamyl-gamma-aminobutyraldehyde. gamma-L-Glutamylputrescine + H2O + Oxygen <=> gamma-Glutamyl-gamma-aminobutyraldehyde + Ammonia + Hydrogen peroxide (R07415, EC 1.4.3.-). Catalysed by gamma-glutamylputrescine oxidase: PYR68_01845.
6-Phospho-D-gluconate <=> 2-Dehydro-3-deoxy-6-phospho-D-gluconate. 6-Phospho-D-gluconate <=> 2-Dehydro-3-deoxy-6-phospho-D-gluconate + H2O (R02036, EC 4.2.1.12). Catalysed by phosphogluconate dehydratase: edd (PYR68_01830).
Sulfate <=> Adenylyl sulfate. ATP + Sulfate <=> Diphosphate + Adenylyl sulfate (R00529, EC 2.7.7.4). Catalysed by sulfate adenylyltransferase subunit 1: cysN (PYR68_03930); sulfate adenylyltransferase subunit 2: cysD (PYR68_03935).
3'-Phosphoadenylyl sulfate <=> Sulfite. Thioredoxin + 3'-Phosphoadenylyl sulfate <=> Thioredoxin disulfide + Sulfite + Adenosine 3',5'-bisphosphate (R02021, EC 1.8.4.8). Catalysed by phosphoadenosine phosphosulfate reductase: PYR68_03940.
Sulfite <=> Hydrogen sulfide. Hydrogen sulfide + 3 NADP+ + 3 H2O <=> Sulfite + 3 NADPH + 3 H+ (R00858, EC 1.8.1.2). Catalysed by sulfite reductase (NADPH) hemoprotein beta-component: PYR68_08450.
Catechol <=> cis,cis-Muconate. Catechol + Oxygen <=> cis,cis-Muconate (R00817, EC 1.13.11.1). Catalysed by catechol 1,2-dioxygenase: PYR68_08080, PYR68_15380.
1-Acyl-sn-glycerol 3-phosphate <=> Phosphatidate. Phosphatidate + CoA <=> 1-Acyl-sn-glycerol 3-phosphate + Acyl-CoA (R02241, EC 2.3.1.51). Catalysed by 1-acyl-sn-glycerol-3-phosphate acyltransferase: PYR68_17910.
4-Amino-5-hydroxymethyl-2-methylpyrimidine diphosphate + 4-Methyl-5-(2-phosphooxyethyl)thiazole <=> Thiamin monophosphate. 4-Amino-5-hydroxymethyl-2-methylpyrimidine diphosphate + 4-Methyl-5-(2-phosphooxyethyl)thiazole <=> Diphosphate + Thiamin monophosphate (R03223, EC 2.5.1.3). Catalysed by thiamine-phosphate pyrophosphorylase: PYR68_16125.
3-(Methylthio)propanoyl-CoA <=> 3-(Methylthio)acryloyl-CoA. 3-(Methylthio)propanoyl-CoA + Acceptor <=> 3-(Methylthio)acryloyl-CoA + Reduced acceptor (R11130, EC 1.3.99.41). Catalysed by 3-(methylsulfanyl)propanoyl-CoA dehydrogenase: PYR68_01155, PYR68_02800.
Prephenate <=> 3-(4-Hydroxyphenyl)pyruvate. Prephenate + NAD+ <=> 3-(4-Hydroxyphenyl)pyruvate + CO2 + NADH + H+ (R01728, EC 1.3.1.12). Catalysed by cyclohexadieny/prephenate dehydrogenase: PYR68_17930.
L-Arogenate <=> L-Tyrosine. L-Arogenate + NAD+ <=> L-Tyrosine + CO2 + NADH + H+ (R00732, EC 1.3.1.43). Catalysed by cyclohexadieny/prephenate dehydrogenase: PYR68_17930.
L-Arogenate <=> L-Phenylalanine. L-Arogenate <=> L-Phenylalanine + H2O + CO2 (R00691, EC 4.2.1.51). Catalysed by prephenate dehydratase: PYR68_20410.
UDP-glucose <=> UDP-6-sulfoquinovose. UDP-glucose + Sulfite <=> UDP-6-sulfoquinovose + H2O (R05775, EC 3.13.1.1). Catalysed by UDP-sulfoquinovose synthase: PYR68_15815.
N-Acetyl-D-glucosamine <=> N-Acetyl-D-glucosamine 6-phosphate. ATP + N-Acetyl-D-glucosamine <=> ADP + N-Acetyl-D-glucosamine 6-phosphate (R01201, EC 2.7.1.59). Catalysed by N-acetylglucosamine kinase: PYR68_17020.
UDP-glucuronate <=> UDP-D-galacturonate (R01385, EC 5.1.3.6). Catalysed by UDP-glucuronate 4-epimerase: PYR68_02105, PYR68_14620, PYR68_17460.
Hexadecanoic acid <=> Palmitoyl-CoA. ATP + Hexadecanoic acid + CoA <=> AMP + Palmitoyl-CoA + Diphosphate (R01280, EC 6.2.1.3). Catalysed by long-chain-fatty-acid---CoA ligase: PYR68_00610.
Ubiquinone + NADH + H+ => Ubiquinol + NAD+. Ubiquinone + NADH + H+ + 4 H+ <=> Ubiquinol + NAD+ + 4 H+ (R11945, EC 7.1.1.2). Catalysed by NADH-quinone oxidoreductase subunit A: PYR68_06310, PYR68_15325; NADH-quinone oxidoreductase subunit B: PYR68_06315, PYR68_15330; NADH-quinone oxidoreductase subunit C: PYR68_06320, PYR68_15335; NADH-quinone oxidoreductase subunit D: PYR68_06330, nuoD (PYR68_15340); NADH-quinone oxidoreductase subunit E: PYR68_06340, PYR68_06350, nuoE (PYR68_15345); NADH-quinone oxidoreductase subunit F: nuoF (PYR68_06345), nuoF (PYR68_15350); NADH-quinone oxidoreductase subunit G: nuoG (PYR68_06355), nuoG (PYR68_15355); NADH-quinone oxidoreductase subunit H: nuoH (PYR68_06360), nuoH (PYR68_15370); NADH-quinone oxidoreductase subunit I: nuoI (PYR68_06365), PYR68_15365; NADH-quinone oxidoreductase subunit J: PYR68_06370, PYR68_15290; NADH-quinone oxidoreductase subunit K: nuoK (PYR68_06375), nuoK (PYR68_15295); NADH-quinone oxidoreductase subunit L: nuoL (PYR68_06380); NADH-quinone oxidoreductase subunit M: PYR68_06385, PYR68_15315; NADH-quinone oxidoreductase subunit N: nuoN (PYR68_06390), PYR68_15320.
D-Ribose 5-phosphate <=> 5-Phospho-alpha-D-ribose 1-diphosphate. ATP + D-Ribose 5-phosphate <=> AMP + 5-Phospho-alpha-D-ribose 1-diphosphate (R01049, EC 2.7.6.1). Catalysed by ribose-phosphate pyrophosphokinase: PYR68_13505.
2-Oxoadipate <=> Glutaryl-CoA. 2-Oxoadipate + CoA + NAD+ <=> Glutaryl-CoA + CO2 + NADH + H+ (R01933, EC 1.2.1.-). Catalysed by dihydrolipoyl dehydrogenase: lpdA; 2-oxoglutarate dehydrogenase E2 component (dihydrolipoamide succinyltransferase): odhB.
Malonyl-[acyl-carrier protein] + Hexadecanoyl-[acp] <=> 3-Oxostearoyl-[acp]. Hexadecanoyl-[acp] + Malonyl-[acyl-carrier protein] <=> 3-Oxostearoyl-[acp] + Acyl-carrier protein + CO2 (R07762, EC 2.3.1.179, 2.3.1.41). Catalysed by 3-oxoacyl-[acyl-carrier-protein] synthase I: fabB; 3-oxoacyl-[acyl-carrier-protein] synthase II: fabF, PYR68_10715, PYR68_10720.
3-Oxostearoyl-[acp] <=> (3R)-3-Hydroxyoctadecanoyl-[acyl-carrier protein]. 3-Oxostearoyl-[acp] + NADPH + H+ <=> (3R)-3-Hydroxyoctadecanoyl-[acyl-carrier protein] + NADP+ (R07763, EC 1.1.1.100). Catalysed by 3-oxoacyl-[acyl-carrier protein] reductase: PYR68_03770, PYR68_04960, fabG, PYR68_18240.
(3R)-3-Hydroxyoctadecanoyl-[acyl-carrier protein] <=> (2E)-Octadecenoyl-[acp]. (3R)-3-Hydroxyoctadecanoyl-[acyl-carrier protein] <=> (2E)-Octadecenoyl-[acp] + H2O (R07764, EC 2.3.1.-, 4.2.1.-). Catalysed by 3-hydroxyacyl-[acyl-carrier-protein] dehydratase: fabZ, PYR68_10725.
(2E)-Octadecenoyl-[acp] <=> Octadecanoyl-[acyl-carrier protein]. (2E)-Octadecenoyl-[acp] + NADH + H+ <=> Octadecanoyl-[acyl-carrier protein] + NAD+ (R07765, EC 1.3.1.9). Catalysed by enoyl-[acyl-carrier protein] reductase I: fabI.
Retinol <=> Retinal. Retinol + NAD+ <=> Retinal + NADH + H+ (R02124, EC 1.1.1.1). Catalysed by alcohol dehydrogenase: PYR68_04270, PYR68_10710, PYR68_12870; S-(hydroxymethyl)glutathione dehydrogenase / alcohol dehydrogenase: PYR68_09535.
CoA <=> Acyl-carrier protein. CoA + Apo-[acyl-carrier protein] <=> Adenosine 3',5'-bisphosphate + Acyl-carrier protein (R01625, EC 2.7.8.7). Catalysed by holo-[acyl-carrier protein] synthase: acpS (PYR68_05240).
Pantetheine 4'-phosphate <=> Dephospho-CoA. Dephospho-CoA + H2O <=> Pantetheine 4'-phosphate + AMP (R03036, EC 3.6.1.9). Catalysed by nucleoside triphosphate diphosphatase: mazG (PYR68_08430).
Acetyl-CoA <=> Malonyl-CoA. Malonyl-CoA <=> Acetyl-CoA + CO2 (R00233, EC 4.1.1.9). Catalysed by malonyl-CoA decarboxylase: PYR68_02885.
Acetoacetyl-CoA <=> Acetoacetate. ATP + Acetoacetate + CoA <=> AMP + Diphosphate + Acetoacetyl-CoA (R01357, EC 6.2.1.16). Catalysed by acetoacetyl-CoA synthetase: PYR68_01925.
Acetoacetyl-CoA <=> (S)-3-Hydroxybutanoyl-CoA. (S)-3-Hydroxybutanoyl-CoA + NADP+ <=> Acetoacetyl-CoA + NADPH + H+ (R01976, EC 1.1.1.157). Catalysed by 3-hydroxybutyryl-CoA dehydrogenase: PYR68_17850, PYR68_20050.
(S)-3-Hydroxybutanoyl-CoA <=> (R)-3-Hydroxybutanoyl-CoA (R03276, EC 5.1.2.3). Catalysed by 3-hydroxyacyl-CoA dehydrogenase / enoyl-CoA hydratase / 3-hydroxybutyryl-CoA epimerase: PYR68_01165.
(R)-3-Hydroxybutanoyl-CoA <=> Poly-beta-hydroxybutyrate. n (R)-3-Hydroxybutanoyl-CoA <=> Poly-beta-hydroxybutyrate + n CoA (R04254, EC 2.3.1.304). Catalysed by poly[(R)-3-hydroxyalkanoate] polymerase subunit PhaC: phaC (PYR68_07745).
Poly-beta-hydroxybutyrate <=> (R)-3-((R)-3-Hydroxybutanoyloxy)butanoate. Poly-beta-hydroxybutyrate + H2O <=> Poly[(R)-3-hydroxybutanoate]x + (R)-3-((R)-3-Hydroxybutanoyloxy)butanoate (R05118, EC 3.1.1.75). Catalysed by poly(3-hydroxybutyrate) depolymerase: phaZ (PYR68_19760).
3-Oxopropanoate <=> beta-Alanine. L-Alanine + 3-Oxopropanoate <=> Pyruvate + beta-Alanine (R00907, EC 2.6.1.18). Catalysed by beta-alanine--pyruvate transaminase: PYR68_13835.
3-Oxopropanoate <=> beta-Alanine. beta-Alanine + 2-Oxoglutarate <=> 3-Oxopropanoate + L-Glutamate (R00908, EC 2.6.1.19). Catalysed by 4-aminobutyrate aminotransferase: PYR68_20205.
Methylmalonate <=> (R)-Methylmalonyl-CoA. Methylmalonate + CoA + ATP <=> (R)-Methylmalonyl-CoA + AMP + Diphosphate (R03383, EC 6.2.1.-). Catalysed by malonyl-CoA/methylmalonyl-CoA synthetase: PYR68_02890.
2-Chloro-3-oxoadipate <=> 2,5-Dichloro-4-oxohex-2-enedioate. 2,5-Dichloro-4-oxohex-2-enedioate + 2 NADH + 2 H+ <=> 2-Chloro-3-oxoadipate + Hydrochloric acid + 2 NAD+ (R06848, EC 1.3.1.32). Catalysed by maleylacetate reductase: PYR68_15375.
L-Glutamate <=> L-Glutamine. L-Glutamine + H2O <=> L-Glutamate + Ammonia (R00256, EC 3.5.1.2, 6.3.5.5). Catalysed by glutaminase: PYR68_09875; carbamoyl-phosphate synthase large subunit: carB; carbamoyl-phosphate synthase small subunit: carA; phosphoribosylformylglycinamidine synthase subunit PurQ / glutaminase: purQ.
L-Glutamate <=> D-Glutamate (R00260, EC 5.1.1.3). Catalysed by glutamate racemase: murI (PYR68_09890).
2-Oxoglutarate <=> L-Glutamate. 2 L-Glutamate + NADP+ <=> L-Glutamine + 2-Oxoglutarate + NADPH + H+ (R00114, EC 1.4.1.13). Catalysed by glutamate synthase (NADPH) large chain: gltB; glutamate synthase (NADPH) small chain: PYR68_16320.
2-Oxoglutarate <=> L-Glutamate. L-Glutamate + NAD+ + H2O <=> 2-Oxoglutarate + Ammonia + NADH + H+ (R00243, EC 1.4.1.2). Catalysed by glutamate dehydrogenase: PYR68_19565.
Glyoxylate <=> Glycolate. Glycolate + NADP+ <=> Glyoxylate + NADPH + H+ (R00465, EC 1.1.1.79). Catalysed by glyoxylate/hydroxypyruvate reductase: PYR68_20655.
(4R)-4-Hydroxy-2-oxoglutarate <=> L-erythro-4-Hydroxyglutamate. L-erythro-4-Hydroxyglutamate + 2-Oxoglutarate <=> (4R)-4-Hydroxy-2-oxoglutarate + L-Glutamate (R05052, EC 2.6.1.1). Catalysed by aspartate aminotransferase: PYR68_13375.
(4R)-4-Hydroxy-2-oxoglutarate <=> L-erythro-4-Hydroxyglutamate. D-Aspartate + (4R)-4-Hydroxy-2-oxoglutarate <=> Oxaloacetate + L-erythro-4-Hydroxyglutamate (R05053, EC 2.6.1.21). Catalysed by D-alanine transaminase: PYR68_08415.
Glyoxylate <=> Glycolate. Glycolate + Acceptor <=> Glyoxylate + Reduced acceptor (R00476, EC 1.1.99.14). Catalysed by glycolate dehydrogenase FAD-linked subunit: PYR68_02295; glycolate dehydrogenase FAD-binding subunit: glcE; glycolate dehydrogenase iron-sulfur subunit: glcF.
Pyridoxine <=> Pyridoxine phosphate. ATP + Pyridoxine <=> ADP + Pyridoxine phosphate (R01909, EC 2.7.1.35). Catalysed by pyridoxine kinase: pdxY (PYR68_19555).
Hydroxypyruvate <=> 2-Hydroxy-3-oxopropanoate (R01394, EC 5.3.1.22). Catalysed by hydroxypyruvate isomerase: PYR68_15220.
Glycine <=> L-2-Amino-3-oxobutanoic acid. Acetyl-CoA + Glycine <=> CoA + L-2-Amino-3-oxobutanoic acid (R00371, EC 2.3.1.29). Catalysed by glycine C-acetyltransferase: PYR68_13175.
Glycine <=> L-Threonine. L-Threonine <=> Glycine + Acetaldehyde (R00751, EC 4.1.2.48). Catalysed by threonine aldolase: PYR68_16330.
L-Threonine <=> L-2-Amino-3-oxobutanoic acid. L-Threonine + NAD+ <=> L-2-Amino-3-oxobutanoic acid + NADH + H+ (R01465, EC 1.1.1.103). Catalysed by threonine 3-dehydrogenase: tdh (PYR68_13170).
L-Aspartate <=> D-Aspartate (R00491, EC 5.1.1.13). Catalysed by aspartate racemase: PYR68_12230.
Pyruvate <=> (S)-Lactate. (S)-Lactate + 2 Ferricytochrome c <=> Pyruvate + 2 Ferrocytochrome c + 2 H+ (R00196, EC 1.1.2.3). Catalysed by L-lactate dehydrogenase (cytochrome): PYR68_00350, PYR68_07600, PYR68_14065.
Acetate <=> Acetyl adenylate. ATP + Acetate <=> Diphosphate + Acetyl adenylate (R00316, EC 6.2.1.1). Catalysed by acetyl-CoA synthetase: PYR68_17745, acs.
Acetyl adenylate <=> Acetyl-CoA. Acetyl adenylate + CoA <=> AMP + Acetyl-CoA (R00236, EC 6.2.1.1). Catalysed by acetyl-CoA synthetase: PYR68_17745, acs.
Acetaldehyde <=> Acetate. Acetaldehyde + NADP+ + H2O <=> Acetate + NADPH + H+ (R00711, EC 1.2.1.-). Catalysed by aldehyde dehydrogenase: PYR68_17205.
Methylphosphonate <=> alpha-D-Ribose 1-methylphosphonate 5-triphosphate. ATP + Methylphosphonate <=> alpha-D-Ribose 1-methylphosphonate 5-triphosphate + Adenine (R10185, EC 2.7.8.37). Catalysed by alpha-D-ribose 1-methylphosphonate 5-triphosphate synthase subunit PhnL: phnL (PYR68_20570); alpha-D-ribose 1-methylphosphonate 5-triphosphate synthase subunit PhnI: PYR68_20585; alpha-D-ribose 1-methylphosphonate 5-triphosphate synthase subunit PhnH: phnH (PYR68_20590); alpha-D-ribose 1-methylphosphonate 5-triphosphate synthase subunit PhnG: phnG (PYR68_20595).
alpha-D-Ribose 1-methylphosphonate 5-triphosphate <=> alpha-D-Ribose 1-methylphosphonate 5-phosphate. alpha-D-Ribose 1-methylphosphonate 5-triphosphate + H2O <=> alpha-D-Ribose 1-methylphosphonate 5-phosphate + Diphosphate (R10186, EC 3.6.1.63). Catalysed by alpha-D-ribose 1-methylphosphonate 5-triphosphate diphosphatase: PYR68_05725, PYR68_20535.
alpha-D-Ribose 1-methylphosphonate 5-phosphate <=> alpha-D-Ribose 1,2-cyclic phosphate 5-phosphate. alpha-D-Ribose 1-methylphosphonate 5-phosphate + S-Adenosyl-L-methionine + Reduced acceptor <=> alpha-D-Ribose 1,2-cyclic phosphate 5-phosphate + Methane + L-Methionine + 5'-Deoxyadenosine + Acceptor (R10204, EC 4.7.1.1). Catalysed by alpha-D-ribose 1-methylphosphonate 5-phosphate C-P lyase: PYR68_20580.
alpha-D-Ribose 1,2-cyclic phosphate 5-phosphate <=> D-Ribose 1,5-bisphosphate. alpha-D-Ribose 1,2-cyclic phosphate 5-phosphate + H2O <=> D-Ribose 1,5-bisphosphate (R10205, EC 3.1.4.55). Catalysed by phosphoribosyl 1,2-cyclic phosphate phosphodiesterase: PYR68_09150.
D-Ribose 1,5-bisphosphate <=> 5-Phospho-alpha-D-ribose 1-diphosphate. D-Ribose 1,5-bisphosphate + ATP <=> 5-Phospho-alpha-D-ribose 1-diphosphate + ADP (R06836, EC 2.7.4.23). Catalysed by ribose 1,5-bisphosphokinase: phnN (PYR68_20530).
(S)-Lactate <=> Lactoyl-CoA. Lactoyl-CoA + Propanoate <=> (S)-Lactate + Propanoyl-CoA (R01449, EC 2.8.3.1). Catalysed by propionate CoA-transferase: PYR68_06920.
Pyruvate <=> (R)-Lactate. (R)-Lactate + 2 Ferricytochrome c <=> Pyruvate + 2 Ferrocytochrome c + 2 H+ (R00197, EC 1.1.2.4). Catalysed by D-lactate dehydrogenase (cytochrome): PYR68_12455.
Acetyl phosphate <=> Acetate. Acetyl phosphate + H2O <=> Acetate + Orthophosphate (R00317, EC 3.6.1.7). Catalysed by acylphosphatase: PYR68_10195.
Pyruvate <=> Acetyl-CoA. Pyruvate + CoA + NAD+ <=> Acetyl-CoA + CO2 + NADH + H+ (R00209, EC 1.2.1.104). Catalysed by pyruvate dehydrogenase E1 component subunit alpha: pdhA (PYR68_08280); pyruvate dehydrogenase E1 component subunit beta: PYR68_08285; dihydrolipoyl dehydrogenase: lpdA; pyruvate dehydrogenase E2 component (dihydrolipoyllysine-residue acetyltransferase): PYR68_08290.
Pyruvate <=> L-Cysteine. L-Cysteine + H2O <=> Hydrogen sulfide + Pyruvate + Ammonia (R00782, EC 4.4.1.13). Catalysed by cysteine-S-conjugate beta-lyase: PYR68_08020; cysteine-S-conjugate beta-lyase: PYR68_10935.
L-Cystine <=> Thiocysteine. L-Cystine + H2O <=> Pyruvate + Ammonia + Thiocysteine (R02408, EC 4.4.1.13). Catalysed by cysteine-S-conjugate beta-lyase: PYR68_08020; cysteine-S-conjugate beta-lyase: PYR68_10935.
L-Cysteate <=> 3-Sulfopyruvate. L-Cysteate + 2-Oxoglutarate <=> 3-Sulfopyruvate + L-Glutamate (R02433, EC 2.6.1.1). Catalysed by aspartate aminotransferase: PYR68_13375.
Pyruvate <=> D-Alanine. D-Alanine + 2-Oxoglutarate <=> Pyruvate + D-Glutamate (R01148, EC 2.6.1.21). Catalysed by D-alanine transaminase: PYR68_08415.
D-Alanine <=> D-Alanyl-D-alanine. ATP + 2 D-Alanine <=> ADP + Orthophosphate + D-Alanyl-D-alanine (R01150, EC 6.3.2.4). Catalysed by D-alanine-D-alanine ligase: PYR68_10660, PYR68_12660.
Pyruvate <=> D-Alanine. D-Amino acid + Pyruvate <=> 2-Oxo acid + D-Alanine (R01344, EC 2.6.1.21). Catalysed by D-alanine transaminase: PYR68_08415.
Pyruvate <=> Mercaptopyruvate. Mercaptopyruvate + Thioredoxin <=> Hydrogen sulfide + Pyruvate + Thioredoxin disulfide (R03105, EC 2.8.1.2). Catalysed by thiosulfate/3-mercaptopyruvate sulfurtransferase: sseA (PYR68_07235).
3-Sulfinylpyruvate <=> 3-Sulfino-L-alanine. 3-Sulfino-L-alanine + 2-Oxoglutarate <=> 3-Sulfinylpyruvate + L-Glutamate (R02619, EC 2.6.1.1). Catalysed by aspartate aminotransferase: PYR68_13375.
L-Cysteine + [Enzyme]-cysteine <=> [Enzyme]-S-sulfanylcysteine. [Enzyme]-cysteine + L-Cysteine <=> [Enzyme]-S-sulfanylcysteine + L-Alanine (R07460, EC 2.8.1.7). Catalysed by cysteine desulfurase: PYR68_09665.
Mercaptopyruvate <=> L-Cysteine. L-Cysteine + 2-Oxoglutarate <=> Mercaptopyruvate + Glutamate (R00896, EC 2.6.1.1). Catalysed by aspartate aminotransferase: PYR68_13375.
Phosphoenolpyruvate <=> Pyruvate. Nucleoside triphosphate + Pyruvate <=> NDP + Phosphoenolpyruvate (R02320, EC 2.7.1.40). Catalysed by pyruvate kinase: pyk.
Glyoxylate <=> Glycolate. Glycolate + NAD+ <=> Glyoxylate + NADH + H+ (R00717, EC 1.1.1.26). Catalysed by glyoxylate reductase: PYR68_20440.
2-Oxoglutarate <=> Succinyl-CoA. 2-Oxoglutarate + CoA + NAD+ <=> Succinyl-CoA + CO2 + NADH + H+ (R08549, EC 1.2.1.105). Catalysed by 2-oxoglutarate dehydrogenase E1 component: PYR68_18430; dihydrolipoyl dehydrogenase: lpdA; 2-oxoglutarate dehydrogenase E2 component (dihydrolipoamide succinyltransferase): odhB.
D-Glutamate <=> D-Glutamine. D-Glutamine + H2O <=> D-Glutamate + Ammonia (R01579, EC 3.5.1.2). Catalysed by glutaminase: PYR68_09875; phosphoribosylformylglycinamidine synthase subunit PurQ / glutaminase: purQ.
Long-chain acyl-[acyl-carrier protein] <=> 5'-Methylthioadenosine. Acyl-[acyl-carrier protein] + S-Adenosyl-L-methionine <=> Acyl-carrier protein + 5'-Methylthioadenosine + N-Acyl-L-homoserine lactone (R08940, EC 2.3.1.184). Catalysed by acyl homoserine lactone synthase: PYR68_13035.
Succinate semialdehyde <=> 2,4-Dihydroxyhept-2-enedioate. Succinate semialdehyde + Pyruvate <=> 2,4-Dihydroxyhept-2-enedioate (R01647, EC 4.1.2.52). Catalysed by 4-hydroxy-2-oxoheptanedioate aldolase: hpaI (PYR68_08070).
2-Hydroxy-6-oxoocta-2,4,7-trienoate <=> 3-Vinylcatechol. 3-Vinylcatechol + Oxygen <=> 2-Hydroxy-6-oxoocta-2,4,7-trienoate (R05404, EC 1.13.11.2). Catalysed by catechol 2,3-dioxygenase: PYR68_04490.
2-Methylpropanoyl-CoA <=> 2-Methylprop-2-enoyl-CoA. 2-Methylpropanoyl-CoA + Acceptor <=> 2-Methylprop-2-enoyl-CoA + Reduced acceptor (R02661, EC 1.3.8.7). Catalysed by acyl-CoA dehydrogenase: PYR68_19225.
2-Methylprop-2-enoyl-CoA <=> (S)-3-Hydroxyisobutyryl-CoA. 2-Methylprop-2-enoyl-CoA + H2O <=> (S)-3-Hydroxyisobutyryl-CoA (R04224, EC 4.2.1.17). Catalysed by enoyl-CoA hydratase: PYR68_21515; 3-hydroxyacyl-CoA dehydrogenase / enoyl-CoA hydratase / 3-hydroxybutyryl-CoA epimerase: PYR68_01165.
(S)-Methylmalonate semialdehyde <=> Propanoyl-CoA. (S)-Methylmalonate semialdehyde + CoA + NAD+ <=> Propanoyl-CoA + CO2 + NADH + H+ (R00935, EC 1.2.1.27). Catalysed by malonate-semialdehyde dehydrogenase (acetylating) / methylmalonate-semialdehyde dehydrogenase: PYR68_01980.
(S)-Methylmalonate semialdehyde <=> L-3-Aminoisobutanoate. L-Alanine + (S)-Methylmalonate semialdehyde <=> Pyruvate + L-3-Aminoisobutanoate (R04187, EC 2.6.1.18). Catalysed by beta-alanine--pyruvate transaminase: PYR68_13835.
Phenylpyruvate <=> 2-Hydroxyphenylacetate. Phenylpyruvate + Oxygen <=> 2-Hydroxyphenylacetate + CO2 (R01372, EC 1.13.11.27). Catalysed by 4-hydroxyphenylpyruvate dioxygenase: hppD.
D-Phenylalanine <=> Phenylpyruvate. D-Phenylalanine + 2-Oxoglutarate <=> Phenylpyruvate + D-Glutamate (R01582, EC 2.6.1.21). Catalysed by D-alanine transaminase: PYR68_08415.
2,5-Dihydroxybenzoate <=> Maleylpyruvate. 2,5-Dihydroxybenzoate + Oxygen <=> Maleylpyruvate (R02656, EC 1.13.11.4). Catalysed by gentisate 1,2-dioxygenase: PYR68_15415.
Maleylpyruvate <=> 3-Fumarylpyruvate (R03868, EC 5.2.1.4). Catalysed by maleylpyruvate isomerase: PYR68_15410.
3-Fumarylpyruvate <=> Fumarate + Pyruvate. 3-Fumarylpyruvate + H2O <=> Fumarate + Pyruvate (R01085, EC 3.7.1.20). Catalysed by fumarylpyruvate hydrolase: PYR68_11940, PYR68_15425.
L-Phenylalanine <=> N-Acetyl-L-phenylalanine. Acetyl-CoA + L-Phenylalanine <=> CoA + N-Acetyl-L-phenylalanine (R00693, EC 2.3.1.53). Catalysed by L-phenylalanine/L-methionine N-acetyltransferase: PYR68_12615.
L-Phenylalanine <=> L-Tyrosine. Tetrahydrobiopterin + L-Phenylalanine + Oxygen <=> Dihydrobiopterin + L-Tyrosine + H2O (R01795, EC 1.14.16.1). Catalysed by phenylalanine-4-hydroxylase: PYR68_07065.
Mandelonitrile <=> Prunasin. Prunasin + H2O <=> Mandelonitrile + D-Glucose (R02558, EC 3.2.1.21). Catalysed by beta-glucosidase: PYR68_16790.
Prunasin <=> Amygdalin. Prunasin + D-Glucose <=> Amygdalin + H2O (R02985, EC 3.2.1.21). Catalysed by beta-glucosidase: PYR68_16790.
Quercetin <=> Isoquercitrin. Isoquercitrin + H2O <=> Quercetin + beta-D-Glucose (R13065, EC 3.2.1.21). Catalysed by beta-glucosidase: PYR68_16790.
Itaconate <=> Itaconyl-CoA. ATP + Itaconate + CoA <=> ADP + Orthophosphate + Itaconyl-CoA (R02404, EC 6.2.1.5). Catalysed by succinyl-CoA synthetase alpha subunit: sucD; succinyl-CoA synthetase beta subunit: sucC.
Glycerone phosphate <=> Methylglyoxal. Glycerone phosphate <=> Methylglyoxal + Orthophosphate (R01016, EC 4.2.3.3). Catalysed by methylglyoxal synthase: PYR68_20625.
2-Deoxy-5-keto-D-gluconic acid 6-phosphate <=> 2-Deoxy-5-keto-D-gluconic acid. 2-Deoxy-5-keto-D-gluconic acid + ATP <=> 2-Deoxy-5-keto-D-gluconic acid 6-phosphate + ADP (R05661, EC 2.7.1.92). Catalysed by 5-dehydro-2-deoxygluconokinase: iolC (PYR68_05145).
D-Fructose 6-phosphate <=> D-Fructose 1,6-bisphosphate. Diphosphate + D-Fructose 6-phosphate <=> Orthophosphate + D-Fructose 1,6-bisphosphate (R00764, EC 2.7.1.90). Catalysed by diphosphate-dependent phosphofructokinase: PYR68_12760.
D-Ribulose 5-phosphate <=> D-Ribulose. ATP + D-Ribulose <=> ADP + D-Ribulose 5-phosphate (R01526, EC 2.7.1.47). Catalysed by D-ribulokinase: PYR68_12150, PYR68_16975.
D-Ribulose <=> Ribitol. Ribitol + NAD+ <=> D-Ribulose + NADH + H+ (R01895, EC 1.1.1.56). Catalysed by ribitol 2-dehydrogenase: PYR68_17250.
GTP <=> GMP. GTP + H2O <=> GMP + Diphosphate (R00426, EC 3.6.1.9). Catalysed by nucleoside triphosphate diphosphatase: mazG.
GTP <=> Guanosine 3'-diphosphate 5'-triphosphate. ATP + GTP <=> AMP + Guanosine 3'-diphosphate 5'-triphosphate (R00429, EC 2.7.6.5). Catalysed by GTP diphosphokinase / guanosine-3',5'-bis(diphosphate) 3'-diphosphatase: PYR68_05205.
Guanosine 3'-diphosphate 5'-triphosphate <=> Guanosine 3',5'-bis(diphosphate). Guanosine 3'-diphosphate 5'-triphosphate + H2O <=> Guanosine 3',5'-bis(diphosphate) + Orthophosphate (R03409, EC 3.6.1.11, 3.6.1.40). Catalysed by exopolyphosphatase / guanosine-5'-triphosphate,3'-diphosphate pyrophosphatase: PYR68_02195, ppx (PYR68_05755).
Guanosine 3',5'-bis(diphosphate) <=> GDP. Guanosine 3',5'-bis(diphosphate) + H2O <=> GDP + Diphosphate (R00336, EC 3.1.7.2). Catalysed by GTP diphosphokinase / guanosine-3',5'-bis(diphosphate) 3'-diphosphatase: PYR68_05205.
GDP <=> GTP. GTP + Pyruvate <=> GDP + Phosphoenolpyruvate (R00430, EC 2.7.1.40). Catalysed by pyruvate kinase: pyk.
GTP <=> 3',5'-Cyclic GMP. GTP <=> 3',5'-Cyclic GMP + Diphosphate (R00434, EC 4.6.1.1). Catalysed by adenylate cyclase: PYR68_03670, PYR68_03700, PYR68_04295, PYR68_05765, PYR68_09120, PYR68_09280, PYR68_10805, PYR68_10910, PYR68_11235, PYR68_11915, PYR68_12510, PYR68_16490, PYR68_16590, PYR68_16595, PYR68_17095, PYR68_17160.
Guanine <=> GMP. GMP + Diphosphate <=> Guanine + 5-Phospho-alpha-D-ribose 1-diphosphate (R01229, EC 2.4.2.22, 2.4.2.8). Catalysed by hypoxanthine phosphoribosyltransferase: hpt (PYR68_17885); xanthine phosphoribosyltransferase: gpt (PYR68_07125).
Xanthine <=> Xanthosine 5'-phosphate. Xanthosine 5'-phosphate + Diphosphate <=> Xanthine + 5-Phospho-alpha-D-ribose 1-diphosphate (R02142, EC 2.4.2.22, 2.4.2.8). Catalysed by hypoxanthine phosphoribosyltransferase: hpt; xanthine phosphoribosyltransferase: gpt.

The pathway described above: Metabolic pathways - Rhizobium croatiense
KEGG pathway rct01100
